A KEGG organism pathway
Organism: Acetobacter pasteurianus IFO 3283-03 (Prokaryotes > Bacteria > Alphaproteobacteria > Acetobacter)
Genes are placed on KEGG's reference pathway by orthology. The organism may not use every step.

Reaction sequence 1:
1. Uracil <=> 5,6-Dihydrouracil. 5,6-Dihydrouracil + NAD+ <=> Uracil + NADH + H+ (R00977, EC 1.3.1.1). Catalysed by dihydropyrimidine dehydrogenase (NAD+) subunit PreT: APA03_21620; dihydropyrimidine dehydrogenase (NAD+) subunit PreA: APA03_21610.
2. 5,6-Dihydrouracil <=> 3-Ureidopropionate. 5,6-Dihydrouracil + H2O <=> 3-Ureidopropionate (R02269, EC 3.5.2.2). Catalysed by dihydropyrimidinase: APA03_21680.
3. 3-Ureidopropionate => beta-Alanine. 3-Ureidopropionate + H2O <=> beta-Alanine + CO2 + Ammonia (R00905, EC 3.5.1.6). Catalysed by beta-ureidopropionase / N-carbamoyl-L-amino-acid hydrolase: APA03_21600.
4. New starting compound: Thymine <=> (R)-5,6-Dihydrothymine. (R)-5,6-Dihydrothymine + NAD+ <=> Thymine + NADH + H+ (R11026, EC 1.3.1.1). Catalysed by dihydropyrimidine dehydrogenase (NAD+) subunit PreT: APA03_21620; dihydropyrimidine dehydrogenase (NAD+) subunit PreA: APA03_21610.
5. (R)-5,6-Dihydrothymine <=> (R)-3-Ureidoisobutyrate. (R)-5,6-Dihydrothymine + H2O <=> (R)-3-Ureidoisobutyrate (R03055, EC 3.5.2.2). Catalysed by dihydropyrimidinase: APA03_21680.
6. (R)-3-Ureidoisobutyrate => (R)-3-Amino-2-methylpropanoate. (R)-3-Ureidoisobutyrate + H2O <=> (R)-3-Amino-2-methylpropanoate + CO2 + Ammonia (R04666, EC 3.5.1.6). Catalysed by beta-ureidopropionase / N-carbamoyl-L-amino-acid hydrolase: APA03_21600.

Reaction sequence 2:
1. UDP => dUDP. dUDP + Thioredoxin disulfide + H2O <=> Thioredoxin + UDP (R02018, EC 1.17.4.1). Catalysed by ribonucleoside-diphosphate reductase alpha chain: APA03_02280, APA03_10600; ribonucleoside-diphosphate reductase beta chain: APA03_10610.
2. dUDP <=> dUTP. ATP + dUDP <=> ADP + dUTP (R02331, EC 2.7.4.6). Catalysed by nucleoside-diphosphate kinase: APA03_19610.
3. dUTP => dUMP. dUTP + H2O <=> dUMP + Diphosphate (R02100, EC 3.6.1.23). Catalysed by dUTP diphosphatase: APA03_12370.
4. dUMP => dTMP. 5,10-Methylenetetrahydrofolate + dUMP + NADPH + H+ <=> Tetrahydrofolate + dTMP + NADP+ (R06613, EC 2.1.1.148). Catalysed by thymidylate synthase (FAD): APA03_24920.
5. dTMP => dTDP. ATP + dTMP <=> ADP + dTDP (R02094, EC 2.7.4.9). Catalysed by dTMP kinase: APA03_11450.
6. dTDP <=> dTTP. ATP + dTDP <=> ADP + dTTP (R02093, EC 2.7.4.6). Catalysed by nucleoside-diphosphate kinase: APA03_19610.

Reaction sequence 3:
1. UMP <=> UDP. ATP + UMP <=> ADP + UDP (R00158, EC 2.7.4.22). Catalysed by uridylate kinase: APA03_06500.
2. UDP <=> UTP. ATP + UDP <=> ADP + UTP (R00156, EC 2.7.4.6). Catalysed by nucleoside-diphosphate kinase: APA03_19610.
3. UTP => CTP. ATP + UTP + Ammonia <=> ADP + Orthophosphate + CTP (R00571, EC 6.3.4.2). Catalysed by CTP synthase: APA03_12270. Alternatively: ATP + UTP + L-Glutamine + H2O <=> ADP + Orthophosphate + CTP + L-Glutamate (R00573, EC 6.3.4.2). Catalysed by CTP synthase: APA03_12270.
4. CTP <=> CDP. ATP + CDP <=> ADP + CTP (R00570, EC 2.7.4.6). Catalysed by nucleoside-diphosphate kinase: APA03_19610.

Reaction sequence 4:
1. ADP => dADP. dADP + Thioredoxin disulfide + H2O <=> Thioredoxin + ADP (R02017, EC 1.17.4.1). Catalysed by ribonucleoside-diphosphate reductase alpha chain: APA03_02280, APA03_10600; ribonucleoside-diphosphate reductase beta chain: APA03_10610.
2. dADP => dATP. ATP + dADP <=> ADP + dATP (R01137, EC 2.7.4.6). Catalysed by nucleoside-diphosphate kinase: APA03_19610.
3. New starting compound: GDP => dGDP. dGDP + Thioredoxin disulfide + H2O <=> GDP + Thioredoxin (R02019, EC 1.17.4.1). Catalysed by ribonucleoside-diphosphate reductase alpha chain: APA03_02280, APA03_10600; ribonucleoside-diphosphate reductase beta chain: APA03_10610.
4. dGDP => dGTP. ATP + dGDP <=> ADP + dGTP (R01857, EC 2.7.4.6). Catalysed by nucleoside-diphosphate kinase: APA03_19610.
5. New starting compound: CDP => dCDP. dCDP + Thioredoxin disulfide + H2O <=> Thioredoxin + CDP (R02024, EC 1.17.4.1). Catalysed by ribonucleoside-diphosphate reductase alpha chain: APA03_02280, APA03_10600; ribonucleoside-diphosphate reductase beta chain: APA03_10610.
6. dCDP <=> dCTP. ATP + dCDP <=> ADP + dCTP (R02326, EC 2.7.4.6). Catalysed by nucleoside-diphosphate kinase: APA03_19610.
7. New starting compound: UDP => dUDP. Reaction R02018 (APA03_02280, APA03_10600, APA03_10610), as in step 1 of reaction sequence 2.
8. dUDP <=> dUTP. Reaction R02331 (APA03_19610), as in step 2 of reaction sequence 2.

Reaction sequence 5:
1. L-Glutamine => Carbamoyl phosphate. 2 ATP + L-Glutamine + HCO3- + H2O <=> 2 ADP + Orthophosphate + L-Glutamate + Carbamoyl phosphate (R00575, EC 6.3.5.5). Catalysed by carbamoyl-phosphate synthase large subunit: APA03_09870; carbamoyl-phosphate synthase small subunit: APA03_09880.
2. Carbamoyl phosphate => N-Carbamoyl-L-aspartate. Carbamoyl phosphate + L-Aspartate <=> Orthophosphate + N-Carbamoyl-L-aspartate (R01397, EC 2.1.3.2). Catalysed by aspartate carbamoyltransferase catalytic subunit: APA03_07610.
3. N-Carbamoyl-L-aspartate <=> (S)-Dihydroorotate. (S)-Dihydroorotate + H2O <=> N-Carbamoyl-L-aspartate (R01993, EC 3.5.2.3). Catalysed by dihydroorotase: APA03_01040, APA03_07600.
4. (S)-Dihydroorotate <=> Orotate. (S)-Dihydroorotate + Fumarate <=> Orotate + Succinate (R01867, EC 1.3.98.1). Catalysed by dihydroorotate dehydrogenase (fumarate): APA03_14720. Alternatively: (S)-Dihydroorotate + Quinone <=> Orotate + Hydroquinone (R01868, EC 1.3.5.2). Catalysed by dihydroorotate dehydrogenase: APA03_02520.
5. Orotate + 5-Phospho-alpha-D-ribose 1-diphosphate <=> Orotidine 5'-phosphate. Orotidine 5'-phosphate + Diphosphate <=> Orotate + 5-Phospho-alpha-D-ribose 1-diphosphate (R01870, EC 2.4.2.10). Catalysed by orotate phosphoribosyltransferase: APA03_10650.
6. Orotidine 5'-phosphate => UMP. Orotidine 5'-phosphate <=> UMP + CO2 (R00965, EC 4.1.1.23). Catalysed by orotidine-5'-phosphate decarboxylase: APA03_21740.

Further reactions:
- Uracil => (Z)-3-Ureidoacrylate peracid. Uracil + Reduced FMN + Oxygen <=> (Z)-3-Ureidoacrylate peracid + FMN (R09936, EC 1.14.99.46). Catalysed by flavin reductase: APA03_14130, ycdH (APA03_22600).
- 3-Oxopropanoate => 3-Hydroxypropanoate. 3-Hydroxypropanoate + NADP+ <=> 3-Oxopropanoate + NADPH + H+ (R09289, EC 1.1.1.-). Catalysed by 3-hydroxypropanoate dehydrogenase: APA03_00160; 3-hydroxy acid dehydrogenase / malonic semialdehyde reductase: APA03_05540.
- Uracil => UMP. UMP + Diphosphate <=> Uracil + 5-Phospho-alpha-D-ribose 1-diphosphate (R00966, EC 2.4.2.9). Catalysed by uracil phosphoribosyltransferase: APA03_17660.
- dUMP => dUDP. ATP + dUMP <=> ADP + dUDP (R02098, EC 2.7.4.9). Catalysed by dTMP kinase: APA03_11450.
- dTTP => dTMP. dTTP + H2O <=> dTMP + Diphosphate (R11323, EC 3.6.1.9, 3.6.1.-). Catalysed by nucleoside triphosphate diphosphatase: mazG (APA03_03320); nucleoside triphosphate pyrophosphatase: maf (APA03_19910), maf (APA03_26800).
- UTP => UMP. UTP + H2O <=> UMP + Diphosphate (R00662, EC 3.6.1.9, 3.6.1.-). Catalysed by nucleoside triphosphate diphosphatase: mazG; nucleoside triphosphate pyrophosphatase: maf.
- CTP => CMP. CTP + H2O <=> CMP + Diphosphate (R00515, EC 3.6.1.9, 3.6.1.-). Catalysed by nucleoside triphosphate diphosphatase: mazG; nucleoside triphosphate pyrophosphatase: maf.
- CMP <=> CDP. ATP + CMP <=> ADP + CDP (R00512, EC 2.7.4.25). Catalysed by CMP/dCMP kinase: APA03_00590.
- dCMP <=> dCDP. ATP + dCMP <=> ADP + dCDP (R01665, EC 2.7.4.25). Catalysed by CMP/dCMP kinase: APA03_00590.
- 2'-Deoxy-5-hydroxymethylcytidine-5'-diphosphate => 2'-Deoxy-5-hydroxymethylcytidine-5'-triphosphate. 2'-Deoxy-5-hydroxymethylcytidine-5'-diphosphate + ATP <=> 2'-Deoxy-5-hydroxymethylcytidine-5'-triphosphate + ADP (R00139, EC 2.7.4.6). Catalysed by nucleoside-diphosphate kinase: APA03_19610.
- dCTP => dUTP. dCTP + H2O <=> dUTP + Ammonia (R02325, EC 3.5.4.13). Catalysed by dCTP deaminase: APA03_03890.
- 2',3'-Cyclic UMP => 3'-UMP. 2',3'-Cyclic UMP + H2O <=> 3'-UMP (R03538, EC 3.1.4.16). Catalysed by 2',3'-cyclic-nucleotide 2'-phosphodiesterase: APA03_02550.
- 2',3'-Cyclic CMP => 3'-CMP. 2',3'-Cyclic CMP + H2O <=> 3'-CMP (R03929, EC 3.1.4.16). Catalysed by 2',3'-cyclic-nucleotide 2'-phosphodiesterase: APA03_02550.

This pathway is Pyrimidine metabolism - Acetobacter pasteurianus IFO 3283-03.
KEGG pathway apf00240
Class: Metabolism > Nucleotide metabolism

Modules complete in this genome:
- Pyrimidine degradation, uracil => beta-alanine, thymine => 3-aminoisobutanoate (M00046)
- Pyrimidine ribonucleotide biosynthesis, UMP => UDP/UTP,CDP/CTP (M00052)
- Deoxyribonucleotide biosynthesis, ADP/GDP/CDP/UDP => dATP/dGTP/dCTP/dUTP (M00053)
- Pyrimidine deoxyribonucleotide biosynthesis, UDP => dTTP (M00938)
